Pathway: 2-Oxocarboxylic acid metabolism - Skermanella rosea
KEGG pathway sroe01210
Organism: Skermanella rosea (Prokaryotes > Bacteria > Alphaproteobacteria > Skermanella)
Projected from a reference pathway through KEGG orthologs, so not all of it need apply to this organism.
Class: Pathway map

2-Oxocarboxylic acids, also called 2-oxo acids and alpha-keto acids, are the most elementary set of metabolites that includes pyruvate (2-oxopropanoate), 2-oxobutanoate, oxaloacetate (2-oxosuccinate) and 2-oxoglutarate. This diagram illustrates the architecture of chain extension and modification reaction modules for 2-oxocarboxylic acids. The chain extension module RM001 is a tricarboxylic pathway where acetyl-CoA derived carbon is used to extend the chain length by one. The chain modification modules RM002 (including RM032) and RM033, together with a reductive amination step (RC00006 or RC00036), generate basic and branched-chain amino acids, respectively. The modification module RM030 is used in the biosynthesis of glucosinolates, a class of plant secondary metabolites, for conversion to oxime followed by addition of thio-glucose moiety. Furthermore, the chain extension from 2-oxoadipate to 2-oxosuberate is followed by coenzyme B biosynthesis in methonogenic archaea.

Valine/isoleucine biosynthesis, pyruvate => valine / 2-oxobutanoate => isoleucine (module M00019, complete in this genome)
Step 1: Pyruvate => (S)-2-Acetolactate. (S)-2-Acetolactate + CO2 <=> 2 Pyruvate (R00226, EC 2.2.1.6). Catalysed by acetolactate synthase I/II/III large subunit: JL101_003115, JL101_003760, JL101_014860; acetolactate synthase I/III small subunit: ilvN (JL101_003755).
Step 2: (S)-2-Acetolactate <=> 3-Hydroxy-3-methyl-2-oxobutanoic acid (R05071, EC 1.1.1.86). Catalysed by ketol-acid reductoisomerase: ilvC (JL101_003750).
Step 3: 3-Hydroxy-3-methyl-2-oxobutanoic acid => (R)-2,3-Dihydroxy-3-methylbutanoate. (R)-2,3-Dihydroxy-3-methylbutanoate + NADP+ <=> 3-Hydroxy-3-methyl-2-oxobutanoic acid + NADPH + H+ (R04440, EC 1.1.1.86). Catalysed by ketol-acid reductoisomerase: ilvC.
Alternative to steps 2-3: (S)-2-Acetolactate => (R)-2,3-Dihydroxy-3-methylbutanoate. (R)-2,3-Dihydroxy-3-methylbutanoate + NADP+ <=> (S)-2-Acetolactate + NADPH + H+ (R04439, EC 1.1.1.86). Catalysed by ketol-acid reductoisomerase: ilvC.
Step 4: (R)-2,3-Dihydroxy-3-methylbutanoate => 3-Methyl-2-oxobutanoic acid. (R)-2,3-Dihydroxy-3-methylbutanoate <=> 3-Methyl-2-oxobutanoic acid + H2O (R04441, EC 4.2.1.9). Catalysed by dihydroxy-acid dehydratase: ilvD (JL101_012485), ilvD (JL101_033690).
Step 5: 3-Methyl-2-oxobutanoic acid <=> L-Valine. L-Valine + 2-Oxoglutarate <=> 3-Methyl-2-oxobutanoic acid + L-Glutamate (R01214, EC 2.6.1.42). Catalysed by branched-chain amino acid aminotransferase: JL101_016325, JL101_034965.
Step 6: New starting compound: 2-Oxobutanoate => (S)-2-Aceto-2-hydroxybutanoate. Pyruvate + 2-Oxobutanoate <=> (S)-2-Aceto-2-hydroxybutanoate + CO2 (R08648, EC 2.2.1.6). Catalysed by acetolactate synthase I/II/III large subunit: JL101_003115, JL101_003760, JL101_014860; acetolactate synthase I/III small subunit: ilvN.
Step 7: (S)-2-Aceto-2-hydroxybutanoate <=> (R)-3-Hydroxy-3-methyl-2-oxopentanoate (R05069, EC 1.1.1.86). Catalysed by ketol-acid reductoisomerase: ilvC.
Step 8: (R)-3-Hydroxy-3-methyl-2-oxopentanoate => (R)-2,3-Dihydroxy-3-methylpentanoate. (R)-2,3-Dihydroxy-3-methylpentanoate + NADP+ <=> (R)-3-Hydroxy-3-methyl-2-oxopentanoate + NADPH + H+ (R05068, EC 1.1.1.86). Catalysed by ketol-acid reductoisomerase: ilvC.
Step 9: (R)-2,3-Dihydroxy-3-methylpentanoate => (S)-3-Methyl-2-oxopentanoic acid. (R)-2,3-Dihydroxy-3-methylpentanoate <=> (S)-3-Methyl-2-oxopentanoic acid + H2O (R05070, EC 4.2.1.9). Catalysed by dihydroxy-acid dehydratase: ilvD.
Step 10: (S)-3-Methyl-2-oxopentanoic acid <=> L-Isoleucine. L-Isoleucine + 2-Oxoglutarate <=> (S)-3-Methyl-2-oxopentanoic acid + L-Glutamate (R02199, EC 2.6.1.42). Catalysed by branched-chain amino acid aminotransferase: JL101_016325, JL101_034965.

Citrate cycle, first carbon oxidation, oxaloacetate => 2-oxoglutarate (module M00010, complete in this genome)
Step 1: Oxaloacetate + Acetyl-CoA => Citrate. Citrate + CoA <=> Acetyl-CoA + H2O + Oxaloacetate (R00351, EC 2.3.3.1). Catalysed by citrate synthase: gltA (JL101_010835).
Step 2: Citrate => Isocitrate. Citrate <=> cis-Aconitate + H2O (R01325, EC 4.2.1.3). Catalysed by aconitate hydratase: acnA (JL101_002705); aconitate hydratase 2 / 2-methylisocitrate dehydratase: acnB (JL101_002700). Then: Isocitrate <=> cis-Aconitate + H2O (R01900, EC 4.2.1.3). Catalysed by aconitate hydratase: acnA; aconitate hydratase 2 / 2-methylisocitrate dehydratase: acnB. Alternatively: Citrate <=> Isocitrate (R01324, EC 4.2.1.3). Catalysed by aconitate hydratase: acnA; aconitate hydratase 2 / 2-methylisocitrate dehydratase: acnB.
Step 3: Isocitrate => 2-Oxoglutarate. Isocitrate + NADP+ <=> Oxalosuccinate + NADPH + H+ (R01899, EC 1.1.1.42). Catalysed by isocitrate dehydrogenase: JL101_002320. Then: Oxalosuccinate <=> 2-Oxoglutarate + CO2 (R00268, EC 1.1.1.42). Catalysed by isocitrate dehydrogenase: JL101_002320. Alternatively: Isocitrate + NADP+ <=> 2-Oxoglutarate + CO2 + NADPH + H+ (R00267, EC 1.1.1.42). Catalysed by isocitrate dehydrogenase: JL101_002320.

Ornithine biosynthesis, glutamate => ornithine (module M00028, complete in this genome)
Step 1: L-Glutamate => N-Acetyl-L-glutamate. Acetyl-CoA + L-Glutamate <=> CoA + N-Acetyl-L-glutamate (R00259, EC 2.3.1.1). Catalysed by glutamate N-acetyltransferase / amino-acid N-acetyltransferase: argJ (JL101_003185).
Step 2: N-Acetyl-L-glutamate => N-Acetyl-L-glutamate 5-phosphate. ATP + N-Acetyl-L-glutamate <=> ADP + N-Acetyl-L-glutamate 5-phosphate (R02649, EC 2.7.2.8). Catalysed by acetylglutamate kinase: argB (JL101_022405).
Step 3: N-Acetyl-L-glutamate 5-phosphate => N-Acetyl-L-glutamate 5-semialdehyde. N-Acetyl-L-glutamate 5-semialdehyde + Orthophosphate + NADP+ <=> N-Acetyl-L-glutamate 5-phosphate + NADPH + H+ (R03443, EC 1.2.1.38). Catalysed by N-acetyl-gamma-glutamyl-phosphate reductase: argC (JL101_001370).
Step 4: N-Acetyl-L-glutamate 5-semialdehyde => N-Acetylornithine. Reaction R02283. No gene is listed for this step.
Step 5: N-Acetylornithine => L-Ornithine. N-Acetylornithine + L-Glutamate <=> L-Ornithine + N-Acetyl-L-glutamate (R02282, EC 2.3.1.35). Catalysed by glutamate N-acetyltransferase / amino-acid N-acetyltransferase: argJ.

Leucine biosynthesis, 2-oxoisovalerate => 2-oxoisocaproate (module M00432, complete in this genome)
Step 1: 3-Methyl-2-oxobutanoic acid + Acetyl-CoA => alpha-Isopropylmalate. alpha-Isopropylmalate + CoA <=> Acetyl-CoA + 3-Methyl-2-oxobutanoic acid + H2O (R01213, EC 2.3.3.13). Catalysed by 2-isopropylmalate synthase: JL101_003735, cimA (JL101_011565).
Step 2: alpha-Isopropylmalate => (2R,3S)-3-Isopropylmalate. alpha-Isopropylmalate <=> 2-Isopropylmaleate + H2O (R03968, EC 4.2.1.33). Catalysed by 3-isopropylmalate/(R)-2-methylmalate dehydratase large subunit: leuC (JL101_003795); 3-isopropylmalate/(R)-2-methylmalate dehydratase small subunit: leuD (JL101_003800). Then: (2R,3S)-3-Isopropylmalate <=> 2-Isopropylmaleate + H2O (R04001, EC 4.2.1.33). Catalysed by 3-isopropylmalate/(R)-2-methylmalate dehydratase large subunit: leuC; 3-isopropylmalate/(R)-2-methylmalate dehydratase small subunit: leuD.
Step 3: (2R,3S)-3-Isopropylmalate => 4-Methyl-2-oxopentanoate. (2R,3S)-3-Isopropylmalate + NAD+ <=> (2S)-2-Isopropyl-3-oxosuccinate + NADH + H+ (R04426, EC 1.1.1.85). Catalysed by 3-isopropylmalate dehydrogenase: leuB (JL101_003805). Then: 4-Methyl-2-oxopentanoate + CO2 <=> (2S)-2-Isopropyl-3-oxosuccinate (R01652). Non-enzymatic.

Pyruvate oxidation, pyruvate => acetyl-CoA (module M00307, complete in this genome)
Step 1: Pyruvate + Thiamin diphosphate => 2-(alpha-Hydroxyethyl)thiamine diphosphate. Pyruvate + Thiamin diphosphate <=> 2-(alpha-Hydroxyethyl)thiamine diphosphate + CO2 (R00014, EC 1.2.4.1, 2.2.1.6). Catalysed by pyruvate dehydrogenase E1 component subunit alpha: pdhA (JL101_012290); pyruvate dehydrogenase E1 component subunit beta: JL101_012295; pyruvate dehydrogenase E1 component: JL101_025080; acetolactate synthase I/II/III large subunit: JL101_003115, JL101_003760, JL101_014860; acetolactate synthase I/III small subunit: ilvN.
Step 2: 2-(alpha-Hydroxyethyl)thiamine diphosphate + Enzyme N6-(lipoyl)lysine <=> [Dihydrolipoyllysine-residue acetyltransferase] S-acetyldihydrolipoyllysine + Thiamin diphosphate (R03270, EC 1.2.4.1). Catalysed by pyruvate dehydrogenase E1 component subunit alpha: pdhA; pyruvate dehydrogenase E1 component subunit beta: JL101_012295; pyruvate dehydrogenase E1 component: JL101_025080.
Step 3: [Dihydrolipoyllysine-residue acetyltransferase] S-acetyldihydrolipoyllysine => Acetyl-CoA + Enzyme N6-(dihydrolipoyl)lysine. Acetyl-CoA + Enzyme N6-(dihydrolipoyl)lysine <=> CoA + [Dihydrolipoyllysine-residue acetyltransferase] S-acetyldihydrolipoyllysine (R02569, EC 2.3.1.12). Catalysed by pyruvate dehydrogenase E2 component (dihydrolipoyllysine-residue acetyltransferase): JL101_012300, JL101_013680.
Alternative to steps 1-3: Pyruvate => Acetyl-CoA. Pyruvate + CoA + NAD+ <=> Acetyl-CoA + CO2 + NADH + H+ (R00209, EC 1.2.1.104). Catalysed by pyruvate dehydrogenase E1 component subunit alpha: pdhA; pyruvate dehydrogenase E1 component subunit beta: JL101_012295; pyruvate dehydrogenase E1 component: JL101_025080; dihydrolipoyl dehydrogenase: lpdA (JL101_001530), lpdA (JL101_012305); pyruvate dehydrogenase E2 component (dihydrolipoyllysine-residue acetyltransferase): JL101_012300, JL101_013680. Alternatively: 2 Reduced ferredoxin + Acetyl-CoA + CO2 + 2 H+ <=> 2 Oxidized ferredoxin + Pyruvate + CoA (R01196, EC 1.2.7.1). Catalysed by pyruvate-ferredoxin/flavodoxin oxidoreductase: nifJ (JL101_026535). Alternatively: Pyruvate + CoA + Oxidized flavodoxin <=> Acetyl-CoA + CO2 + Reduced flavodoxin (R10866, EC 1.2.8.1). Catalysed by pyruvate-ferredoxin/flavodoxin oxidoreductase: nifJ.
Step 4: Enzyme N6-(dihydrolipoyl)lysine => Enzyme N6-(lipoyl)lysine. Enzyme N6-(dihydrolipoyl)lysine + NAD+ <=> Enzyme N6-(lipoyl)lysine + NADH + H+ (R07618, EC 1.8.1.4). Catalysed by dihydrolipoyl dehydrogenase: lpdA.

Isoleucine biosynthesis, pyruvate => 2-oxobutanoate (module M00535, partly present)
Step 1: Pyruvate => (R)-2-Methylmalate. Reaction R07399. No gene is listed for this step.
Step 2: (R)-2-Methylmalate => 2-Methylmaleate. (R)-2-Methylmalate <=> 2-Methylmaleate + H2O (R03896, EC 4.2.1.35). Catalysed by 3-isopropylmalate/(R)-2-methylmalate dehydratase large subunit: leuC; 3-isopropylmalate/(R)-2-methylmalate dehydratase small subunit: leuD.
Step 3: 2-Methylmaleate => D-erythro-3-Methylmalate. 2-Methylmaleate + H2O <=> D-erythro-3-Methylmalate (R03898, EC 4.2.1.35). Catalysed by 3-isopropylmalate/(R)-2-methylmalate dehydratase large subunit: leuC; 3-isopropylmalate/(R)-2-methylmalate dehydratase small subunit: leuD.
Step 4: D-erythro-3-Methylmalate => 2-Oxobutanoate. 2-Oxobutanoate + CO2 + NADH + H+ <=> D-erythro-3-Methylmalate + NAD+ (R00994, EC 1.1.1.85). Catalysed by 3-isopropylmalate dehydrogenase: leuB.

Further reactions
L-Aspartate => 4-Phospho-L-aspartate. ATP + L-Aspartate <=> ADP + 4-Phospho-L-aspartate (R00480, EC 2.7.2.4). Catalysed by aspartate kinase: JL101_020585.
L-Aspartate 4-semialdehyde => L-2,4-Diaminobutanoate. L-Glutamate + L-Aspartate 4-semialdehyde <=> 2-Oxoglutarate + L-2,4-Diaminobutanoate (R06977, EC 2.6.1.76). Catalysed by diaminobutyrate-2-oxoglutarate transaminase: ectB (JL101_030285).
Links 2-Oxoglutarate + L-Phenylalanine and L-Glutamate + Phenylpyruvate. L-Phenylalanine + 2-Oxoglutarate <=> Phenylpyruvate + L-Glutamate (R00694, EC 2.6.1.1). Catalysed by aspartate aminotransferase: JL101_019615.
Links 2-Oxoglutarate + L-Tyrosine and L-Glutamate + 3-(4-Hydroxyphenyl)pyruvate. L-Tyrosine + 2-Oxoglutarate <=> 3-(4-Hydroxyphenyl)pyruvate + L-Glutamate (R00734, EC 2.6.1.1). Catalysed by aspartate aminotransferase: JL101_019615.
2-Oxoglutarate => Succinyl-CoA. 2-Oxoglutarate + CoA + NAD+ <=> Succinyl-CoA + CO2 + NADH + H+ (R08549, EC 1.2.1.105). Catalysed by 2-oxoglutarate dehydrogenase E1 component: JL101_001500; dihydrolipoyl dehydrogenase: lpdA; 2-oxoglutarate dehydrogenase E2 component (dihydrolipoamide succinyltransferase): odhB (JL101_001505).
2-Oxoadipate => Glutaryl-CoA. 2-Oxoadipate + CoA + NAD+ <=> Glutaryl-CoA + CO2 + NADH + H+ (R01933, EC 1.2.1.-). Catalysed by dihydrolipoyl dehydrogenase: lpdA; 2-oxoglutarate dehydrogenase E2 component (dihydrolipoamide succinyltransferase): odhB.
3-Methyl-2-oxobutanoic acid => 2-Methylpropanoyl-CoA. 3-Methyl-2-oxobutanoic acid + CoA + NAD+ <=> 2-Methylpropanoyl-CoA + CO2 + NADH + H+ (R01210, EC 1.2.1.25). Catalysed by dihydrolipoyl dehydrogenase: lpdA.
2-Oxobutanoate <=> (S)-2-Aminobutanoate. (S)-2-Aminobutanoate + 2-Oxoglutarate <=> 2-Oxobutanoate + L-Glutamate (R10991, EC 2.6.1.42). Catalysed by branched-chain amino acid aminotransferase: JL101_016325, JL101_034965.
(S)-3-Methyl-2-oxopentanoic acid => (S)-2-Methylbutanoyl-CoA. (S)-3-Methyl-2-oxopentanoic acid + CoA + NAD+ <=> (S)-2-Methylbutanoyl-CoA + CO2 + NADH + H+ (R03171, EC 1.2.1.25). Catalysed by dihydrolipoyl dehydrogenase: lpdA.
Oxaloacetate <=> L-Aspartate. L-Aspartate + 2-Oxoglutarate <=> Oxaloacetate + L-Glutamate (R00355, EC 2.6.1.1). Catalysed by aspartate aminotransferase: JL101_019615.
alpha-Isopropylmalate => (2R,3S)-3-Isopropylmalate. (2R,3S)-3-Isopropylmalate <=> alpha-Isopropylmalate (R10170, EC 4.2.1.33). Catalysed by 3-isopropylmalate/(R)-2-methylmalate dehydratase large subunit: leuC; 3-isopropylmalate/(R)-2-methylmalate dehydratase small subunit: leuD.
(2R,3S)-3-Isopropylmalate => 4-Methyl-2-oxopentanoate. (2R,3S)-3-Isopropylmalate + NAD+ <=> 4-Methyl-2-oxopentanoate + CO2 + NADH + H+ (R10052, EC 1.1.1.85). Catalysed by 3-isopropylmalate dehydrogenase: leuB.
4-Methyl-2-oxopentanoate <=> L-Leucine. L-Leucine + 2-Oxoglutarate <=> 4-Methyl-2-oxopentanoate + L-Glutamate (R01090, EC 2.6.1.42). Catalysed by branched-chain amino acid aminotransferase: JL101_016325, JL101_034965.
4-Methyl-2-oxopentanoate => 3-Methylbutanoyl-CoA. 4-Methyl-2-oxopentanoate + CoA + NAD+ <=> 3-Methylbutanoyl-CoA + CO2 + NADH + H+ (R01651, EC 1.2.1.25). Catalysed by dihydrolipoyl dehydrogenase: lpdA.
L-Alanine <=> Pyruvate. L-Alanine + Glyoxylate <=> Pyruvate + Glycine (R00369, EC 2.6.1.44). Catalysed by alanine-glyoxylate transaminase / serine-glyoxylate transaminase / serine-pyruvate transaminase: JL101_023880.
2-(2'-Methylthio)ethylmalic acid <=> 3-(2'-Methylthio)ethylmalic acid (R08620, EC 4.2.1.170). Catalysed by 3-isopropylmalate/(R)-2-methylmalate dehydratase large subunit: leuC.
Links 2-Oxo-5-methylthiopentanoic acid and Homomethionine. 2-Oxo-5-methylthiopentanoic acid + L-Amino acid <=> Homomethionine + 2-Oxo acid (R08622, EC 2.6.1.-). Catalysed by branched-chain amino acid aminotransferase: JL101_016325, JL101_034965.
2-(3'-Methylthio)propylmalic acid <=> 3-(3'-Methylthio)propylmalic acid (R08624, EC 4.2.1.170). Catalysed by 3-isopropylmalate/(R)-2-methylmalate dehydratase large subunit: leuC.
Links 2-Oxo-6-methylthiohexanoic acid and Dihomomethionine. 2-Oxo-6-methylthiohexanoic acid + L-Amino acid <=> Dihomomethionine + 2-Oxo acid (R08626, EC 2.6.1.-). Catalysed by branched-chain amino acid aminotransferase: JL101_016325, JL101_034965.
2-(4'-Methylthio)butylmalic acid <=> 3-(4'-Methylthio)butylmalic acid (R08628, EC 4.2.1.170). Catalysed by 3-isopropylmalate/(R)-2-methylmalate dehydratase large subunit: leuC.
2-(5'-Methylthio)pentylmalic acid <=> 3-(5'-Methylthio)pentylmalic acid (R08634, EC 4.2.1.170). Catalysed by 3-isopropylmalate/(R)-2-methylmalate dehydratase large subunit: leuC.
2-(6'-Methylthio)hexylmalic acid <=> 3-(6'-Methylthio)hexylmalic acid (R08641, EC 4.2.1.170). Catalysed by 3-isopropylmalate/(R)-2-methylmalate dehydratase large subunit: leuC.
2-(7'-Methylthio)heptylmalic acid <=> 3-(7'-Methylthio)heptylmalic acid (R08645, EC 4.2.1.170). Catalysed by 3-isopropylmalate/(R)-2-methylmalate dehydratase large subunit: leuC.

Modules complete in this genome
Valine/isoleucine biosynthesis, pyruvate => valine / 2-oxobutanoate => isoleucine (M00019)
Ornithine biosynthesis, glutamate => ornithine (M00028)
Citrate cycle, first carbon oxidation, oxaloacetate => 2-oxoglutarate (M00010)
Citrate cycle, second carbon oxidation, 2-oxoglutarate => oxaloacetate (M00011)
Leucine biosynthesis, 2-oxoisovalerate => 2-oxoisocaproate (M00432)
Pyruvate oxidation, pyruvate => acetyl-CoA (M00307)
